Purine and Pyrimidine Biosynthesis in an organism or community that the file does not name
Subsystem of SRR9222460.asm1 (Gibbons-Lab/2021_microbiome_course_data), a genome-scale metabolic model of an organism or community that the file does not name. It holds 25 reactions and 28 genes.
The model file names no subsystems; reactions are grouped by the subsystem or pathway that their identifiers have in BiGG, VMH, KEGG or MetaCyc, so a group may be only a fragment of its pathway.

- L-Aspartate + GTP + IMP → N6-(1,2-Dicarboxyethyl)-AMP + GDP + 2 H+ + Phosphate in the cytosol. Adenylosuccinate synthase (EC 6.3.4.4), encoded by k141_162_12 or k141_182_55.
- N6-(1,2-Dicarboxyethyl)-AMP ⇌ AMP + Fumarate in the cytosol. Adenylsuccinate lyase (EC 4.3.2.2), encoded by k141_146_44.
- (S)-2-[5-Amino-1-(5-phospho-D-ribosyl)imidazole-4-carboxamido]succinate ⇌ 5-Amino-1-(5-Phospho-D-ribosyl)imidazole-4-carboxamide + Fumarate in the cytosol. Adenylosuccinate lyase (EC 4.3.2.2), encoded by k141_146_44.
- 10-Formyltetrahydrofolate + 5-Amino-1-(5-Phospho-D-ribosyl)imidazole-4-carboxamide ⇌ 5-Formamido-1-(5-phospho-D-ribosyl)imidazole-4-carboxamide + 5,6,7,8-Tetrahydrofolate in the cytosol. Phosphoribosylaminoimidazolecarboxamide formyltransferase (EC 2.1.2.3), encoded by k141_146_47.
- H2O + IMP ⇌ 5-Formamido-1-(5-phospho-D-ribosyl)imidazole-4-carboxamide in the cytosol. IMP cyclohydrolase (EC 2.1.2.3, 3.5.4.10), encoded by k141_146_47.
- 10-Formyltetrahydrofolate + N1-(5-Phospho-D-ribosyl)glycinamide ⇌ N2-Formyl-N1-(5-phospho-D-ribosyl)glycinamide + H+ + 5,6,7,8-Tetrahydrofolate in the cytosol. Phosphoribosylglycinamide formyltransferase (EC 2.1.2.2), encoded by k141_146_46 or k141_146_49.
- ATP + N2-Formyl-N1-(5-phospho-D-ribosyl)glycinamide + L-Glutamine + H2O → ADP + 2-(Formamido)-N1-(5-phospho-D-ribosyl)acetamidine + L-Glutamate + 2 H+ + Phosphate in the cytosol. Phosphoribosylformylglycinamidine synthase (EC 6.3.5.3), encoded by k141_146_45.
- ATP + 2-(Formamido)-N1-(5-phospho-D-ribosyl)acetamidine → ADP + 5-amino-1-(5-phospho-D-ribosyl)imidazole + H+ + Phosphate in the cytosol. Phosphoribosylaminoimidazole synthase (EC 6.3.3.1), encoded by k141_146_46 or k141_146_50.
- L-Aspartate + Carbamoyl phosphate → N-Carbamoyl-L-aspartate + H+ + Phosphate in the cytosol. Aspartate carbamoyltransferase (EC 2.1.3.2), encoded by k141_122_339 or k141_151_6 or k141_151_7 or k141_162_13 or (k141_122_338 and k141_122_339).
- (S)-Dihydroorotate + H2O ⇌ N-Carbamoyl-L-aspartate + H+ in the cytosol. Dihydroorotase (EC 3.5.2.3), encoded by k141_122_339 or k141_151_12 or k141_151_7.
- ATP + L-Glutamine + H2O + UTP → ADP + CTP + L-Glutamate + 2 H+ + Phosphate in the cytosol. CTP synthase (glutamine) (EC 6.3.4.2), encoded by k141_122_245.
- (S)-Dihydroorotate + Ubiquinone-8 → Orotate + Ubiquinol-8 in the cytosol. Dihydoorotic acid dehydrogenase (quinone8), encoded by k141_151_10 or (k141_151_10 and k141_151_9).
- Orotidine 5'-phosphate + Diphosphate ⇌ Orotate + 5-Phospho-alpha-D-ribose 1-diphosphate in the cytosol. Orotate phosphoribosyltransferase (EC 2.4.2.10), encoded by k141_151_8.
- L-Glutamine + H2O + 5-Phospho-alpha-D-ribose 1-diphosphate → L-Glutamate + Diphosphate + 5-Phospho-beta-D-ribosylamine in the cytosol. Glutamine phosphoribosyldiphosphate amidotransferase (EC 2.4.2.14), encoded by k141_146_51.
- ATP + Glycine + 5-Phospho-beta-D-ribosylamine ⇌ ADP + N1-(5-Phospho-D-ribosyl)glycinamide + H+ + Phosphate in the cytosol. Phosphoribosylglycinamide synthase (EC 6.3.4.13), encoded by k141_146_46.
- ATP + Formate + N1-(5-Phospho-D-ribosyl)glycinamide → ADP + N2-Formyl-N1-(5-phospho-D-ribosyl)glycinamide + H+ + Phosphate in the cytosol. GAR transformylase-T (EC 2.1.2.-), encoded by k141_146_49.
- (S)-Dihydroorotate + Menaquinone 8 → Menaquinol 8 + Orotate in the cytosol. Dihydroorotic acid (menaquinone-8), encoded by k141_151_9 or (k141_151_10 and k141_151_9).
- (S)-Dihydroorotate + O2 → Hydrogen peroxide + Orotate in the cytosol. Dihydoorotic acid dehydrogenase  irreversible (EC 1.3.99.11), encoded by k141_151_9 or (k141_151_10 and k141_151_9).
- H2O + IMP + NAD+ → H+ + NADH + Xanthosine 5'-phosphate in the cytosol. IMP dehydrogenase (EC 1.1.1.205), encoded by k141_122_186.
- ATP + Ammonium + Xanthosine 5'-phosphate → AMP + GMP + 2 H+ + Diphosphate in the cytosol. GMP synthase (EC 6.3.5.2), encoded by k141_122_449.
- DATP + GMP ⇌ DADP + GDP in the cytosol. Guanylate kinase  GMPdATP (EC 2.7.4.8), encoded by k141_122_363.
- ATP + L-Glutamine + H2O + Xanthosine 5'-phosphate → AMP + L-Glutamate + GMP + 2 H+ + Diphosphate in the cytosol. GMP synthase (EC 6.3.5.2), encoded by k141_122_449.
- H+ + Orotidine 5'-phosphate → CO2 + UMP in the cytosol. Orotidine-5'-phosphate decarboxylase (EC 4.1.1.23), encoded by k141_151_11.
- 5-amino-1-(5-phospho-D-ribosyl)imidazole-4-carboxylate + L-Aspartate + ATP → (S)-2-[5-Amino-1-(5-phospho-D-ribosyl)imidazole-4-carboxamido]succinate + ADP + H+ + Phosphate in the cytosol. Phosphoribosylaminoimidazolesuccinocarboxamide synthase (EC 6.3.2.6), encoded by k141_109_39.
- Alpha-D-Ribose 5-phosphate + Uracil ⇌ H2O + Pseudouridine 5 phosphate in the cytosol. YUMP synthetase, encoded by k141_118_21 or k141_146_61 or (k141_118_21 and k141_122_334 and k141_146_43).

Genes: k141_146_44, k141_162_12, k141_182_55, k141_146_47, k141_122_339, k141_151_6, k141_151_7, k141_162_13, k141_122_338, k141_122_245, k141_151_10, k141_151_9, k141_151_12, k141_146_46, k141_146_49, k141_122_363, k141_146_51, k141_122_449, k141_122_186, k141_151_11, k141_151_8, k141_146_50, k141_109_39, k141_146_45, k141_118_21, k141_146_61, k141_122_334, k141_146_43